Cysteine and methionine metabolism in Bacillus thuringiensis serovar chinensis CT-43
Subsystem of Path2Models BMID000000141031, a genome-scale metabolic model of Bacillus thuringiensis serovar chinensis CT-43. It holds 46 reactions and 51 genes.
The model assigns no subsystems; reactions are grouped by the KEGG pathway of their KEGG reaction, so a group may be only a fragment of its pathway. Arrows are two-way because the pipeline did not curate directions.

1. ATP:L-aspartate 4-phosphotransferase, EC 2.7.2.4
   ATP + L-aspartate(1-) <=> 4-phosphonato-L-aspartic acid(2-) + ADP  (intracellular)
   Genes: CT43_CH1684 or CT43_CH3741

2. L-Aspartate-4-semialdehyde:NADP+ oxidoreductase (phosphorylating), EC 1.2.1.11
   H(+) + 4-phosphonato-L-aspartic acid(2-) + NADPH <=> L-aspartate 4-semialdehyde + NADP(+) + phosphate  (intracellular)
   Genes: CT43_CH2323

3. L-Homoserine:NAD+ oxidoreductase, EC 1.1.1.3
   H(+) + NADH(2-) + L-aspartate 4-semialdehyde <=> L-homoserine zwitterion + NAD(+)  (intracellular)
   Genes: CT43_CH1921 or CT43_CH2538 or CT43_CH5444

4. L-homoserine:NADP+ oxidoreductase, EC 1.1.1.3
   H(+) + L-aspartate 4-semialdehyde + NADPH <=> L-homoserine zwitterion + NADP(+)  (intracellular)
   Genes: CT43_CH1921 or CT43_CH2538 or CT43_CH5444

5. Acetyl-CoA:L-homoserine O-acetyltransferase, EC 2.3.1.31
   CoA + O-acetyl-L-homoserine zwitterion <=> acetyl-CoA(4-) + L-homoserine zwitterion  (intracellular)
   Genes: CT43_CH4753

6. acetyl-CoA:L-serine O-acetyltransferase, EC 2.3.1.30
   CoA + O-acetyl-L-serine zwitterion <=> acetyl-CoA(4-) + L-serine  (intracellular)
   Genes: CT43_CH0085

7. L-Serine hydro-lyase, EC 4.3.1.17
   2-aminoacrylic acid + H2O <=> L-serine  (intracellular)
   Genes: CT43_CH4151 or CT43_CH4152

8. Succinyl-CoA:L-homoserine O-succinyltransferase, EC 2.3.1.46
   CoA + O-succinyl-L-homoserinate(1-) <=> L-homoserine zwitterion + succinyl-CoA(5-)  (intracellular)
   Genes: CT43_CH5445

9. 3-Mercaptolactate:NAD+ oxidoreductase, EC 1.1.1.27
   H(+) + NADH(2-) + 3-mercaptopyruvate <=> NAD(+) + 3-Mercaptolactate  (intracellular)
   Genes: CT43_CH1875 or CT43_CH4897 or CT43_CH5058

10. 5-Methylthio-5-deoxy-D-ribose-1-phosphate ketol-isomerase, EC 5.3.1.23
   S-methyl-5-thio-alpha-D-ribose 1-phosphate(2-) <=> S-methyl-5-thio-D-ribulose 1-phosphate(2-)  (intracellular)
   Genes: CT43_CH0324 or CT43_CH4038

11. S-methyl-5-thio-D-ribulose-1-phosphate hydro-lyase, EC 4.2.1.109
   H2O + 5-(methylsulfanyl)-2,3-dioxopentyl phosphate(2-) <=> S-methyl-5-thio-D-ribulose 1-phosphate(2-)  (intracellular)
   Genes: CT43_CH4044

12. ATP:S5-methyl-5-thio-D-ribose 1-phosphotransferase, EC 2.7.1.100
   H(+) + S-methyl-5-thio-alpha-D-ribose 1-phosphate(2-) + ADP <=> ATP + 5-S-methyl-5-thio-alpha-D-ribofuranose  (intracellular)
   Genes: CT43_CH0323 or CT43_CH4039

13. Methylthioadenosine methylthioribohydrolase, EC 3.2.2.16, 3.2.2.9
   adenine + 5-S-methyl-5-thio-alpha-D-ribofuranose <=> 5'-S-methyl-5'-thioadenosine + H2O  (intracellular)
   Genes: CT43_CH2487 or CT43_CH2860 or CT43_CH2861 or CT43_CH3236 or CT43_CH4391

14. S-adenosylmethioninamine:putrescine 3-aminopropyltransferase, EC 2.5.1.16
   H(+) + spermidine(3+) + 5'-S-methyl-5'-thioadenosine <=> putrescine + S-adenosylmethioninaminium  (intracellular)
   Genes: CT43_CH5239 or CT43_CH5410

15. S-adenosyl-L-methionine carboxy-lyase [(5-deoxy-5-adenosyl)(3-aminopropyl)methylsulfonium-forming], EC 4.1.1.50
   H(+) + S-adenosyl-L-methionine <=> CO(2) + S-adenosylmethioninaminium  (intracellular)
   Genes: CT43_CH4600 or CT43_CH5240

16. S-adenosylmethioninamine:spermidine 3-aminopropyltransferase, EC 2.5.1.16, 2.5.1.22
   H(+) + 5'-S-methyl-5'-thioadenosine + spermine(4+) <=> spermidine(3+) + S-adenosylmethioninaminium  (intracellular)
   Genes: CT43_CH5239 or CT43_CH5410

17. L-cystathionine L-homocysteine-lyase (deaminating; pyruvate-forming), EC 4.4.1.8
   H2O + L-cystathionine dizwitterion <=> homocysteine zwitterion + NH4(+) + pyruvate  (intracellular)
   Genes: CT43_CH4273 or CT43_CH4389 or CT43_CH4909

18. 5-Methyltetrahydrofolate:L-homocysteine S-methyltransferase, EC 2.1.1.13, 2.1.1.14
   L-methionine zwitterion + (6S)-5,6,7,8-tetrahydrofolate <=> homocysteine zwitterion + 5-methyltetrahydrofolate(2-)  (intracellular)
   Genes: CT43_CH4270 or CT43_CH4008 or CT43_CH4271

19. 5-Methyltetrahydropteroyltri-L-glutamate:L-homocysteine S-methyltransferase, EC 2.1.1.14
   homocysteine zwitterion + 5-methyltetrahydropteroyltri-L-glutamate(4-) <=> tetrahydropteroyltri-L-glutamate(4-) + L-methionine zwitterion  (intracellular)
   Genes: CT43_CH4008 or CT43_CH4270 or CT43_CH4271

20. R07396, EC 2.6.1.2, 2.6.1.42, 2.6.1.5, 2.6.1.57, 2.6.1.6, 2.6.1.73
   4-methylthio-2-oxobutanoate + L-glutamate <=> 2-oxoglutarate + L-methionine zwitterion  (intracellular)
   Genes: CT43_CH4041

21. L-cysteate:2-oxoglutarate aminotransferase, EC 2.6.1.1
   2-oxoglutarate + L-cysteate(1-) <=> 3-sulfonatopyruvate(2-) + L-glutamate  (intracellular)
   Genes: CT43_CH1472

22. 3-sulfino-L-alanine:2-oxoglutarate aminotransferase, EC 2.6.1.-, 2.6.1.1
   2-oxoglutarate + 3-sulfino-L-alanine <=> 3-sulfinyl-pyruvate + L-glutamate  (intracellular)
   Genes: CT43_CH1472

23. L-Cysteine:2-oxoglutarate aminotransferase, EC 2.6.1.1, 2.6.1.3
   2-oxoglutarate + L-cysteine zwitterion <=> 3-mercaptopyruvate + L-glutamate  (intracellular)
   Genes: CT43_CH1472

24. 3-Mercaptopyruvate:cyanide sulfurtransferase, EC 2.8.1.2
   pyruvate + trioxidosulfanidosulfate(1-) <=> 3-mercaptopyruvate + HSO(3)(-)  (intracellular)
   Genes: CT43_CH1501

25. L-cysteine:2-oxoglutarate aminotransferase, EC 2.6.1.1
   2-oxoglutarate + L-cysteine zwitterion <=> 3-mercaptopyruvate + glutamate(1-)  (intracellular)
   Genes: CT43_CH1472

26. O-acetyl-L-homoserine acetate-lyase (L-homocysteine forming), EC 2.5.1.49
   H(+) + thioredoxin + trioxidosulfanidosulfate(1-) + O-acetyl-L-homoserine zwitterion <=> homocysteine zwitterion + thioredoxin disulfide + acetate + HSO(3)(-)  (intracellular)
   Genes: CT43_CH4272 or CT43_CH5446

27. O3-acetyl-L-serine:hydrogen-sulfide 2-amino-2-carboxyethyltransferase, EC 2.5.1.47, 2.5.1.49, 2.5.1.65, 4.2.99.8
   acetate + L-cysteine zwitterion <=> O-acetyl-L-serine zwitterion + hydrogen sulfide  (intracellular)
   Genes: CT43_CH0063 or CT43_CH1698 or CT43_CH2928 or CT43_CH4390

28. O4-succinyl-L-homoserine:hydrogen sulfide S-(3-amino-3-carboxypropyl)transferase, EC 2.5.1.-, 2.5.1.48, 4.2.99.9
   O-succinyl-L-homoserinate(1-) + hydrogen sulfide <=> homocysteine zwitterion + succinate(2-)  (intracellular)
   Genes: CT43_CH4272

29. S-Adenosyl-L-methionine:L-homocysteine S-methyltransferase, EC 2.1.1.-, 2.1.1.10
   H(+) + S-adenosyl-L-homocysteine + L-methionine zwitterion <=> homocysteine zwitterion + S-adenosyl-L-methionine  (intracellular)
   Genes: CT43_CH4271 or CT43_CH4008 or CT43_CH4270

30. ATP:L-methionine S-adenosyltransferase, EC 2.5.1.6
   H2O + ATP + L-methionine zwitterion <=> diphosphate(3-) + S-adenosyl-L-methionine + phosphate  (intracellular)
   Genes: CT43_CH4787 or CT43_P127036

31. S-(5-deoxy-D-ribos-5-yl)-L-homocysteine homocysteine-lyase [(4S)-4,5-dihydroxypentan-2,3-dione-forming], EC 4.4.1.21
   homocysteine zwitterion + (S)-4,5-dihydroxypentane-2,3-dione <=> S-(5-deoxy-D-ribos-5-yl)-L-homocysteine zwitterion  (intracellular)
   Genes: CT43_CH4822

32. S-Adenosyl-L-homocysteine homocysteinylribohydrolase, EC 3.2.2.9
   adenine + S-(5-deoxy-D-ribos-5-yl)-L-homocysteine zwitterion <=> S-adenosyl-L-homocysteine + H2O  (intracellular)
   Genes: CT43_CH2487 or CT43_CH2860 or CT43_CH2861 or CT43_CH3236 or CT43_CH4391

33. O-acetyl-L-homoserine:hydrogen sulfide S-(3-amino-3-carboxypropyl)transferase, EC 2.5.1.49, 4.2.99.10, 4.2.99.8
   O-acetyl-L-homoserine zwitterion + hydrogen sulfide <=> homocysteine zwitterion + acetate  (intracellular)
   Genes: CT43_CH5446 or CT43_CH4272

34. O-Acetyl-L-homoserine succinate-lyase (adding cysteine), EC 2.5.1.48, 2.5.1.49, 4.2.99.9
   H(+) + acetate + L-cystathionine dizwitterion <=> L-cysteine zwitterion + O-acetyl-L-homoserine zwitterion  (intracellular)
   Genes: CT43_CH4272

35. L-Cysteine hydrogen-sulfide-lyase (deaminating; pyruvate-forming), EC 4.1.99.1, 4.4.1.1, 4.4.1.8
   H2O + L-cysteine zwitterion <=> H(+) + NH4(+) + pyruvate + hydrogen sulfide  (intracellular)
   Genes: CT43_CH4273 or CT43_CH4389 or CT43_CH4909

36. D-cysteine sulfide-lyase (deaminating; pyruvate-forming), EC 4.4.1.15
   H2O + D-cysteine zwitterion <=> H(+) + NH4(+) + pyruvate + hydrogen sulfide  (intracellular)
   Genes: CT43_CH3170

37. L-methionine methanethiol-lyase (deaminating;2-oxobutanoate-forming), EC 4.4.1.11
   H2O + L-methionine zwitterion <=> NH4(+) + 2-oxobutanoate + methanethiol  (intracellular)
   Genes: CT43_CH4676

38. O-Succinyl-L-homoserine succinate-lyase (deaminating; 2-oxobutanoate-forming), EC 2.5.1.48, 4.2.99.9
   H(+) + H2O + O-succinyl-L-homoserinate(1-) <=> 2 H(+) + NH4(+) + 2-oxobutanoate + succinate(2-)  (intracellular)
   Genes: CT43_CH4272

39. L-Cystine L-Cysteine-lyase (deaminating), EC 4.4.1.1, 4.4.1.8
   H2O + L-cystine zwitterion <=> NH4(+) + pyruvate + 3-disulfanyl-L-alanine zwitterion  (intracellular)
   Genes: CT43_CH4273 or CT43_CH4389 or CT43_CH4909

40. L-Methionine:oxygen oxidoreductase (deaminating), EC 1.4.3.2
   H2O + dioxygen + L-methionine zwitterion <=> NH4(+) + hydrogen peroxide + 4-methylthio-2-oxobutanoate  (intracellular)
   Genes: CT43_CH4041

41. 1,2-dihydroxy-5-(methylthio)pent-1-en-3-one:oxygen oxidoreductase (formate-forming), EC 1.13.11.54
   H(+) + 4-methylthio-2-oxobutanoate + formate <=> dioxygen + 1,2-dihydroxy-3-keto-5-methylthiopentene  (intracellular)
   Genes: CT43_CH4045

42. 2-hydroxy-5-(methylthio)-3-oxopent-1-enyl phosphate phosphohydrolase, EC 3.1.3.77, 3.1.3.87
   H2O + 5-(methylsulfanyl)-2,3-dioxopentyl phosphate(2-) <=> H(+) + 1,2-dihydroxy-3-keto-5-methylthiopentene + phosphate  (intracellular)
   Genes: CT43_CH4043

43. 1,2-dihydroxy-5-(methylthio)pent-1-en-3-one:oxygen oxidoreductase (formate- and CO-forming), EC 1.13.11.53
   H(+) + dioxygen + 1,2-dihydroxy-3-keto-5-methylthiopentene <=> H(+) + 3-(methylthio)propionate + carbon monoxide(1+) + formate  (intracellular)
   Genes: CT43_CH4045

44. O-Succinyl-L-homoserine succinate-lyase (adding cysteine), EC 2.5.1.48, 4.2.99.9
   H(+) + succinate(2-) + L-cystathionine dizwitterion <=> L-cysteine zwitterion + O-succinyl-L-homoserinate(1-)  (intracellular)
   Genes: CT43_CH4272

45. Trimethylaminoacetate:L-homosysteine S-methyltransferase, EC 2.1.1.5
   homocysteine zwitterion + betaine <=> N,N-dimethylglycine zwitterion + L-methionine zwitterion  (intracellular)
   Genes: CT43_CH4008 or CT43_CH4270 or CT43_CH4271

46. 2,3-diketo-5-methylthiopentyl-1-phosphate keto---enol-isomerase, EC 3.1.3.77, 5.3.2.-, 5.3.2.5
   5-(methylsulfanyl)-2,3-dioxopentyl phosphate(2-) <=> 5-(methylsulfanyl)-2,3-dioxopentyl phosphate(2-)  (intracellular)
   Genes: CT43_CH4042